One subsystem of GCA_030284685.1 (dienerlab/2026_strain_course), a genome-scale metabolic model of an organism or community that the file does not name: 6 reactions and 1 gene.

- ATP + NAD => H+ + ADP + NADP in the cytosol. ATP:NAD+ 2'-phosphotransferase (EC 2.7.1.23), encoded by JASUZV010000002_1_179. KEGG R00104; MetaNetX MNXR101882.
- NAD + GTP => H+ + NADP + GDP in the cytosol. NAD kinase (GTP) (EC 2.7.1.23), encoded by JASUZV010000002_1_179.
- NAD + dATP => H+ + NADP + dADP in the cytosol. NAD kinase (dATP) (EC 2.7.1.23), encoded by JASUZV010000002_1_179.
- NAD + dGTP => H+ + NADP + dGDP in the cytosol. NAD kinase (dGTP) (EC 2.7.1.23), encoded by JASUZV010000002_1_179.
- NAD + dCTP => H+ + NADP + dCDP in the cytosol. NAD kinase (dCTP) (EC 2.7.1.23), encoded by JASUZV010000002_1_179.
- NAD + TTP => H+ + NADP + dTDP in the cytosol. NAD kinase (dTTP) (EC 2.7.1.23), encoded by JASUZV010000002_1_179.

Subsystem: NAD phosphorylation and transhydrogenation